Nitrogen metabolism in Mycobacterium abscessus M93
Subsystem of AGORA2 Mycobacterium abscessus M93, a genome-scale metabolic model of Mycobacterium abscessus M93, version 2.01. It holds 7 reactions and 4 genes.
Reactions are grouped by the subsystem they have in other AGORA2 strains.

reaction | equation | compartment | EC | gene rule | PMID
CBMTHL: carbamate hydro-lyase | Cyanate + H2O => Carbamate | cytoplasm | 4.2.1.104 | OUW_RS10840 or OUW_RS00295 | -
CBMTHL2: carbamate hydro-lyase | Carbamate + 2 H+ <=> CO2 + Ammonium | cytoplasm | 4.2.1.104 | OUW_RS10840 or OUW_RS00295 | -
CYNTCNL: Cyanate C-N-lyase | Cyanate + H+ + Bicarbonate <=> Carbamate + CO2 | cytoplasm | - | OUW_RS10840 or OUW_RS00295 | -
NODOx: nitric oxide dioxygenase | NADH + 2 Nitric oxide + 2 O2 => H+ + NAD+ + 2 Nitrate | cytoplasm | 1.14.12.17 | 1149134.5.1792_87.peg | -
NTRARx: nitrate reductase NADH | H+ + NADH + Nitrate => H2O + NAD+ + Nitrite | cytoplasm | 1.7.1.1 | 1149134.5.130_37.peg | -
NTRARy: nitrate reductase NADPH | H+ + NADPH + Nitrate => H2O + NADP+ + Nitrite | cytoplasm | 1.7.1.3 | 1149134.5.130_37.peg | -
NODOy: nitric oxide dioxygenase | NADPH + 2 Nitric oxide + 2 O2 => H+ + NADP+ + 2 Nitrate | cytoplasm | 1.14.12.17 | 1149134.5.1792_87.peg | -